filtered-Reactions.tbl (DriesClose/Validation-PaRMMoSaHN): glycogen biosynthesis III (from alpha-maltose 1-phosphate)
Organism: an organism or community that the file does not name
10 reactions and 6 genes.

1. alpha-D-Glucose 1-phosphate 1,6-phosphomutase (rxn00704_c0), EC 5.4.2.2, 2.7.5.1
   Glucose-1-phosphate <-> D-glucose-6-phosphate  (cytosol)
   Genes: HFBJIN_05355

2. D-Ribose 1,5-phosphomutase (rxn00778_c0), EC 5.4.2.7, 2.7.5.6
   Ribose 1-phosphate <-> ribose-5-phosphate  (cytosol)
   Genes: HFBJIN_05355 or HFBJIN_16230

3. Maltose alpha-D-glucosylmutase (rxn01134_c0), EC 5.4.99.16
   Maltose <-> TRHL  (cytosol)
   Genes: HFBJIN_04085 or HFBJIN_12075 or HFBJIN_24085

4. Maltose alpha-D-glucosylmutase (rxn15225_c0), EC 5.4.99.16
   alpha-Maltose <-> TRHL  (cytosol)
   Genes: HFBJIN_04085 or HFBJIN_12075 or HFBJIN_24085

5. Maltose alpha-D-glucosylmutase (rxn15226_c0), EC 5.4.99.16
   beta-Maltose <-> TRHL  (cytosol)
   Genes: HFBJIN_04085 or HFBJIN_12075 or HFBJIN_24085

6. alpha-D-Hexose 1-phosphate 1,6-phosphomutase (rxn02379_c0), EC 5.4.2.2, 2.7.5.1
   alpha-D-Hexose 1-phosphate <-> alpha-D-Hexose 6-phosphate  (cytosol)
   Genes: HFBJIN_05355

7. 1,4-alpha-glucan branching enzyme (glycogen -> bglycogen) (rxn08605_c0), EC 2.4.1.18
   branching glycogen -> Glycogen  (cytosol)
   Genes: HFBJIN_25110

8. 1,4-alpha-glucan branching enzyme (rxn09399_c0), EC 2.4.1.18
   Amylose <-> Glycogen  (cytosol)
   Genes: HFBJIN_25110

9. alpha-D-glucose 1,6-phosphomutase (rxn12204_c0), EC 5.4.2.2, 2.7.5.1
   Glucose-1-phosphate <-> beta-D-Glucose 6-phosphate  (cytosol)
   Genes: HFBJIN_05355

10. D-Ribose 1,5-phosphomutase (rxn15115_c0), EC 5.4.2.7, 2.7.5.6
   Ribose 1-phosphate <-> alpha-D-Ribose 5-phosphate  (cytosol)
   Genes: HFBJIN_05355 or HFBJIN_16230

Genes: HFBJIN_05355, HFBJIN_16230, HFBJIN_04085, HFBJIN_12075, HFBJIN_24085, HFBJIN_25110